Pathway: Biosynthesis of cofactors - Baekduia soli
KEGG pathway bsol01240
Organism: Baekduia soli (Prokaryotes > Bacteria > Actinomycetota > Baekduia)
Genes are placed on KEGG's reference pathway by orthology. The organism may not use every step.
Class: Pathway map

## Pyrimidine ribonucleotide biosynthesis, UMP => UDP/UTP,CDP/CTP (module M00052, complete in this genome)
Step 1: UMP <=> UDP. ATP + UMP <=> ADP + UDP (R00158, EC 2.7.4.22). Catalysed by uridylate kinase: FSW04_17060.
Step 2: UDP <=> UTP. ATP + UDP <=> ADP + UTP (R00156, EC 2.7.4.6). Catalysed by nucleoside-diphosphate kinase: FSW04_20325.
Step 3: UTP => CTP. ATP + UTP + Ammonia <=> ADP + Orthophosphate + CTP (R00571, EC 6.3.4.2). Catalysed by CTP synthase: FSW04_17825. Alternatively: ATP + UTP + L-Glutamine + H2O <=> ADP + Orthophosphate + CTP + L-Glutamate (R00573, EC 6.3.4.2). Catalysed by CTP synthase: FSW04_17825.
Step 4: CTP <=> CDP. ATP + CDP <=> ADP + CTP (R00570, EC 2.7.4.6). Catalysed by nucleoside-diphosphate kinase: FSW04_20325.

## Coenzyme A biosynthesis, pantothenate => CoA (module M00120, complete in this genome)
Step 1: Pantothenate => D-4'-Phosphopantothenate. ATP + Pantothenate <=> ADP + D-4'-Phosphopantothenate (R03018, EC 2.7.1.33). Catalysed by type III pantothenate kinase: FSW04_22785.
Step 2: D-4'-Phosphopantothenate => (R)-4'-Phosphopantothenoyl-L-cysteine. CTP + D-4'-Phosphopantothenate + L-Cysteine <=> CMP + Diphosphate + (R)-4'-Phosphopantothenoyl-L-cysteine (R04231, EC 6.3.2.5). Catalysed by phosphopantothenoylcysteine decarboxylase / phosphopantothenate---cysteine ligase: coaBC (FSW04_15965).
Step 3: (R)-4'-Phosphopantothenoyl-L-cysteine => Pantetheine 4'-phosphate. (R)-4'-Phosphopantothenoyl-L-cysteine <=> Pantetheine 4'-phosphate + CO2 (R03269, EC 4.1.1.36). Catalysed by phosphopantothenoylcysteine decarboxylase / phosphopantothenate---cysteine ligase: coaBC.
Step 4: Pantetheine 4'-phosphate => Dephospho-CoA. ATP + Pantetheine 4'-phosphate <=> Diphosphate + Dephospho-CoA (R03035, EC 2.7.7.3). Catalysed by pantetheine-phosphate adenylyltransferase: coaD (FSW04_14465).
Step 5: Dephospho-CoA => CoA. ATP + Dephospho-CoA <=> ADP + CoA (R00130, EC 2.7.1.24). Catalysed by dephospho-CoA kinase: coaE (FSW04_19860).

## Adenine ribonucleotide biosynthesis, IMP => ADP,ATP (module M00049, complete in this genome)
Step 1: IMP => N6-(1,2-Dicarboxyethyl)-AMP. GTP + IMP + L-Aspartate <=> GDP + Orthophosphate + N6-(1,2-Dicarboxyethyl)-AMP (R01135, EC 6.3.4.4). Catalysed by adenylosuccinate synthase: FSW04_03470.
Step 2: N6-(1,2-Dicarboxyethyl)-AMP => AMP. N6-(1,2-Dicarboxyethyl)-AMP <=> Fumarate + AMP (R01083, EC 4.3.2.2). Catalysed by adenylosuccinate lyase: FSW04_04945.
Step 3: AMP => ADP. ATP + AMP <=> 2 ADP (R00127, EC 2.7.4.3). Catalysed by adenylate kinase: FSW04_23640.
Step 4: ADP => ATP. ATP + NDP <=> ADP + Nucleoside triphosphate (R00331, EC 2.7.4.6). Catalysed by nucleoside-diphosphate kinase: FSW04_20325.

## Lipoic acid biosynthesis, plants and bacteria, octanoyl-ACP => dihydrolipoyl-E2/H (module M00881, complete in this genome)
Step 1: Octanoyl-[acp] => [Lipoyl-carrier protein E2]-N6-octanoyl-L-lysine. Octanoyl-[acp] + Lipoyl-carrier protein E2 <=> [Lipoyl-carrier protein E2]-N6-octanoyl-L-lysine + Acyl-carrier protein (R12427, EC 2.3.1.181). Catalysed by lipoyl(octanoyl) transferase: lipB (FSW04_04625).
Step 2: [Lipoyl-carrier protein E2]-N6-octanoyl-L-lysine => Enzyme N6-(dihydrolipoyl)lysine. [Lipoyl-carrier protein E2]-N6-octanoyl-L-lysine + [Fe-S] cluster scaffold protein carrying a [4Fe-4S]2+ cluster + 2 S-Adenosyl-L-methionine + 2 Reduced [2Fe-2S] ferredoxin + 8 H+ <=> Enzyme N6-(dihydrolipoyl)lysine + [Fe-S] cluster scaffold protein + 2 Hydrogen sulfide + 4 Fe2+ + 2 L-Methionine + 2 5'-Deoxyadenosine + 2 Oxidized [2Fe-2S] ferredoxin (R12423, EC 2.8.1.8). Catalysed by lipoyl synthase: lipA (FSW04_04615).
Step 3: From the substrate of step 1: Octanoyl-[acp] => [Glycine cleavage system H]-N6-octanoyl-L-lysine. Octanoyl-[acp] + Glycine cleavage system H <=> [Glycine cleavage system H]-N6-octanoyl-L-lysine + Acyl-carrier protein (R12428, EC 2.3.1.181). Catalysed by lipoyl(octanoyl) transferase: lipB.
Step 4: [Glycine cleavage system H]-N6-octanoyl-L-lysine => Dihydrolipoylprotein. [Glycine cleavage system H]-N6-octanoyl-L-lysine + [Fe-S] cluster scaffold protein carrying a [4Fe-4S]2+ cluster + 2 S-Adenosyl-L-methionine + 2 Reduced [2Fe-2S] ferredoxin + 8 H+ <=> Dihydrolipoylprotein + [Fe-S] cluster scaffold protein + 2 Hydrogen sulfide + 4 Fe2+ + 2 L-Methionine + 2 5'-Deoxyadenosine + 2 Oxidized [2Fe-2S] ferredoxin (R12424, EC 2.8.1.8). Catalysed by lipoyl synthase: lipA.

## Cobalamin biosynthesis, aerobic, uroporphyrinogen III => precorrin 2 => cobyrinate a,c-diamide (module M00925, partly present)
Step 1: Uroporphyrinogen III => Precorrin 2. 2 S-Adenosyl-L-methionine + Uroporphyrinogen III <=> 2 S-Adenosyl-L-homocysteine + Precorrin 2 (R03194, EC 2.1.1.107). Catalysed by uroporphyrinogen III methyltransferase / synthase: cobA (FSW04_03250).
Step 2: Precorrin 2 => Precorrin 3A. S-Adenosyl-L-methionine + Precorrin 2 <=> S-Adenosyl-L-homocysteine + Precorrin 3A + H+ (R03948, EC 2.1.1.130). Catalysed by precorrin-2 C20-methyltransferase / precorrin-3B C17-methyltransferase: FSW04_05170.
Step 3: Precorrin 3A => Precorrin 3B. Precorrin 3A + Oxygen + NADH + H+ <=> Precorrin 3B + NAD+ + H2O (R05217, EC 1.14.13.83). Catalysed by precorrin-3B synthase: FSW04_05180.
Step 4: Precorrin 3B => Precorrin 4. S-Adenosyl-L-methionine + Precorrin 3B <=> S-Adenosyl-L-homocysteine + Precorrin 4 (R05180, EC 2.1.1.131). Catalysed by precorrin-2 C20-methyltransferase / precorrin-3B C17-methyltransferase: FSW04_05170.
Step 5: Precorrin 4 => Precorrin 5. S-Adenosyl-L-methionine + Precorrin 4 <=> S-Adenosyl-L-homocysteine + Precorrin 5 (R05181, EC 2.1.1.133). Catalysed by precorrin-4/cobalt-precorrin-4 C11-methyltransferase: cobM (FSW04_05155).
Step 6: Precorrin 5 => Precorrin 6X. Precorrin 6X + Acetate + S-Adenosyl-L-homocysteine <=> Precorrin 5 + S-Adenosyl-L-methionine + H2O (R05219, EC 2.1.1.152). Catalysed by precorrin-6A synthase: FSW04_05160.
Step 7: Precorrin 6X => Precorrin 6Y. Precorrin 6Y + NADP+ <=> Precorrin 6X + NADPH + H+ (R05150, EC 1.3.1.54). Catalysed by precorrin-6A/cobalt-precorrin-6A reductase: FSW04_05165.
Step 8: Precorrin 6Y => Precorrin 8X. 2 S-Adenosyl-L-methionine + Precorrin 6Y <=> 2 S-Adenosyl-L-homocysteine + Precorrin 8X + CO2 (R05149, EC 2.1.1.132). Catalysed by precorrin-6B C5,15-methyltransferase / cobalt-precorrin-6B C5,C15-methyltransferase: cbiE (FSW04_05150).
Step 9: Precorrin 8X <=> Hydrogenobyrinate (R05177, EC 5.4.99.61). Catalysed by precorrin-8X/cobalt-precorrin-8 methylmutase: FSW04_05175.
Step 10: Hydrogenobyrinate => Hydrogenobyrinate a,c diamide. Hydrogenobyrinate + 2 L-Glutamine + 2 ATP + 2 H2O <=> Hydrogenobyrinate a,c diamide + 2 Orthophosphate + 2 L-Glutamate + 2 ADP (R05224, EC 6.3.5.9). Catalysed by cobyrinic acid a,c-diamide synthase: FSW04_05140.
Step 11: Hydrogenobyrinate a,c diamide => Cob(II)yrinate a,c diamide. Hydrogenobyrinate a,c diamide + Cobalt ion + ATP + H2O <=> Cob(II)yrinate a,c diamide + Orthophosphate + ADP + H+ (R05227, EC 6.6.1.2). Catalysed by cobaltochelatase CobN: cobN (FSW04_05120).

## Riboflavin biosynthesis, plants and bacteria, GTP => riboflavin/FMN/FAD (module M00125, partly present)
Step 1: GTP => 2,5-Diamino-6-(5-phospho-D-ribosylamino)pyrimidin-4(3H)-one. GTP + 4 H2O <=> Formate + 2,5-Diamino-6-(5-phospho-D-ribosylamino)pyrimidin-4(3H)-one + 2 Orthophosphate (R00425, EC 3.5.4.25). Catalysed by 3,4-dihydroxy 2-butanone 4-phosphate synthase / GTP cyclohydrolase II: FSW04_14425.
Step 2: 2,5-Diamino-6-(5-phospho-D-ribosylamino)pyrimidin-4(3H)-one => 5-Amino-6-(5'-phosphoribosylamino)uracil. 2,5-Diamino-6-(5-phospho-D-ribosylamino)pyrimidin-4(3H)-one + H2O <=> 5-Amino-6-(5'-phosphoribosylamino)uracil + Ammonia (R03459, EC 3.5.4.26). Catalysed by diaminohydroxyphosphoribosylaminopyrimidine deaminase / 5-amino-6-(5-phosphoribosylamino)uracil reductase: ribD (FSW04_14415).
Step 3: 5-Amino-6-(5'-phosphoribosylamino)uracil => 5-Amino-6-(5'-phospho-D-ribitylamino)uracil. 5-Amino-6-(5'-phospho-D-ribitylamino)uracil + NADP+ <=> 5-Amino-6-(5'-phosphoribosylamino)uracil + NADPH + H+ (R03458, EC 1.1.1.193). Catalysed by diaminohydroxyphosphoribosylaminopyrimidine deaminase / 5-amino-6-(5-phosphoribosylamino)uracil reductase: ribD.
Step 4: 5-Amino-6-(5'-phospho-D-ribitylamino)uracil => 5-Amino-6-(1-D-ribitylamino)uracil. Reaction R07280. No gene is listed for this step.
Step 5: New starting compound: D-Ribulose 5-phosphate => L-3,4-Dihydroxybutan-2-one 4-phosphate. D-Ribulose 5-phosphate <=> L-3,4-Dihydroxybutan-2-one 4-phosphate + Formate (R07281, EC 4.1.99.12). Catalysed by 3,4-dihydroxy 2-butanone 4-phosphate synthase / GTP cyclohydrolase II: FSW04_14425.
Step 6: 5-Amino-6-(1-D-ribitylamino)uracil + L-3,4-Dihydroxybutan-2-one 4-phosphate => 6,7-Dimethyl-8-(D-ribityl)lumazine. 5-Amino-6-(1-D-ribitylamino)uracil + L-3,4-Dihydroxybutan-2-one 4-phosphate <=> 6,7-Dimethyl-8-(D-ribityl)lumazine + 2 H2O + Orthophosphate (R04457, EC 2.5.1.78). Catalysed by 6,7-dimethyl-8-ribityllumazine synthase: FSW04_14430.
Step 7: 6,7-Dimethyl-8-(D-ribityl)lumazine => Riboflavin. 2 6,7-Dimethyl-8-(D-ribityl)lumazine <=> Riboflavin + 5-Amino-6-(1-D-ribitylamino)uracil (R00066, EC 2.5.1.9). Catalysed by riboflavin synthase: FSW04_14420.
Step 8: Riboflavin => FMN. ATP + Riboflavin <=> ADP + FMN (R00549, EC 2.7.1.26). Catalysed by riboflavin kinase / FMN adenylyltransferase: FSW04_16025.
Step 9: FMN => FAD. ATP + FMN <=> Diphosphate + FAD (R00161, EC 2.7.7.2). Catalysed by riboflavin kinase / FMN adenylyltransferase: FSW04_16025.

## Menaquinone biosynthesis, chorismate (+ polyprenyl-PP) => menaquinol (module M00116, partly present)
Step 1: Chorismate <=> Isochorismate (R01717, EC 5.4.4.2). Catalysed by menaquinone-specific isochorismate synthase: FSW04_15630.
Step 2: Isochorismate => 2-Succinyl-5-enolpyruvyl-6-hydroxy-3-cyclohexene-1-carboxylate. Isochorismate + 2-Oxoglutarate <=> 2-Succinyl-5-enolpyruvyl-6-hydroxy-3-cyclohexene-1-carboxylate + CO2 (R08165, EC 2.2.1.9). Catalysed by 2-succinyl-5-enolpyruvyl-6-hydroxy-3-cyclohexene-1-carboxylate synthase: menD (FSW04_15640).
Step 3: 2-Succinyl-5-enolpyruvyl-6-hydroxy-3-cyclohexene-1-carboxylate => (1R,6R)-6-Hydroxy-2-succinylcyclohexa-2,4-diene-1-carboxylate. 2-Succinyl-5-enolpyruvyl-6-hydroxy-3-cyclohexene-1-carboxylate <=> (1R,6R)-6-Hydroxy-2-succinylcyclohexa-2,4-diene-1-carboxylate + Pyruvate (R08166, EC 4.2.99.20). Catalysed by 2-succinyl-6-hydroxy-2,4-cyclohexadiene-1-carboxylate synthase: FSW04_15645.
Step 4: (1R,6R)-6-Hydroxy-2-succinylcyclohexa-2,4-diene-1-carboxylate => 2-Succinylbenzoate. Reaction R04031. No gene is listed for this step.
Step 5: 2-Succinylbenzoate => 2-Succinylbenzoyl-CoA. ATP + 2-Succinylbenzoate + CoA <=> AMP + Diphosphate + 2-Succinylbenzoyl-CoA (R04030, EC 6.2.1.26). Catalysed by o-succinylbenzoate---CoA ligase: FSW04_15670.
Step 6: 2-Succinylbenzoyl-CoA => 1,4-Dihydroxy-2-naphthoyl-CoA. 2-Succinylbenzoyl-CoA <=> 1,4-Dihydroxy-2-naphthoyl-CoA + H2O (R07263, EC 4.1.3.36). Catalysed by naphthoate synthase: menB (FSW04_15665).
Step 7: 1,4-Dihydroxy-2-naphthoyl-CoA => 1,4-Dihydroxy-2-naphthoate. 1,4-Dihydroxy-2-naphthoyl-CoA + H2O <=> 1,4-Dihydroxy-2-naphthoate + CoA (R07262, EC 3.1.2.28). Catalysed by 1,4-dihydroxy-2-naphthoyl-CoA hydrolase: FSW04_16955.
Step 8: 1,4-Dihydroxy-2-naphthoate + all-trans-Polyprenyl diphosphate => Demethylmenaquinol. all-trans-Polyprenyl diphosphate + 1,4-Dihydroxy-2-naphthoate <=> Demethylmenaquinol + Diphosphate + CO2 (R10757, EC 2.5.1.74). Catalysed by 1,4-dihydroxy-2-naphthoate polyprenyltransferase: FSW04_15660.
Step 9: Demethylmenaquinol => Menaquinol. Demethylmenaquinol + S-Adenosyl-L-methionine <=> Menaquinol + S-Adenosyl-L-homocysteine (R09736, EC 2.1.1.163). Catalysed by demethylmenaquinone methyltransferase / 2-methoxy-6-polyprenyl-1,4-benzoquinol methylase: ubiE (FSW04_03675), FSW04_21340.

## Siroheme biosynthesis, glutamyl-tRNA => siroheme (module M00846, partly present)
Step 1: L-Glutamyl-tRNA(Glu) => (S)-4-Amino-5-oxopentanoate. L-Glutamyl-tRNA(Glu) + NADPH + H+ <=> (S)-4-Amino-5-oxopentanoate + tRNA(Glu) + NADP+ (R04109, EC 1.2.1.70). Catalysed by glutamyl-tRNA reductase: FSW04_03240.
Step 2: (S)-4-Amino-5-oxopentanoate => 5-Aminolevulinate. 5-Aminolevulinate <=> (S)-4-Amino-5-oxopentanoate (R02272, EC 5.4.3.8). Catalysed by glutamate-1-semialdehyde 2,1-aminomutase: hemL (FSW04_03700), FSW04_11080.
Step 3: 5-Aminolevulinate => Porphobilinogen. 2 5-Aminolevulinate <=> Porphobilinogen + 2 H2O (R00036, EC 4.2.1.24). Catalysed by porphobilinogen synthase: hemB (FSW04_03710).
Step 4: Porphobilinogen => Hydroxymethylbilane. 4 Porphobilinogen + H2O <=> Hydroxymethylbilane + 4 Ammonia (R00084, EC 2.5.1.61). Catalysed by hydroxymethylbilane synthase: hemC (FSW04_03245).
Step 5: Hydroxymethylbilane => Uroporphyrinogen III. Hydroxymethylbilane <=> Uroporphyrinogen III + H2O (R03165, EC 4.2.1.75). Catalysed by uroporphyrinogen III methyltransferase / synthase: cobA.
Step 6: Uroporphyrinogen III => Precorrin 2. Reaction R03194 (cobA), as in step 1 of module M00925.
Step 7: Precorrin 2 => Sirohydrochlorin. Precorrin 2 + NAD+ <=> Sirohydrochlorin + NADH + H+ (R03947, EC 1.3.1.76). Catalysed by precorrin-2 dehydrogenase: FSW04_03205.
Step 8: Sirohydrochlorin => Siroheme. Reaction R02864. No gene is listed for this step.

## Cobalamin biosynthesis, cobyrinate a,c-diamide => cobalamin (module M00122, partly present)
Step 1: Cob(II)yrinate a,c diamide => Adenosyl cobyrinate a,c diamide. 2 ATP + 2 Cob(II)yrinate a,c diamide + [Reduced NADPH---hemoprotein reductase] <=> 2 Triphosphate + 2 Adenosyl cobyrinate a,c diamide + [Oxidized NADPH---hemoprotein reductase] (R12184, EC 2.5.1.17). Catalysed by cob(I)alamin adenosyltransferase: FSW04_13665; cob(I)alamin adenosyltransferase: cobO (FSW04_05130).
Step 2: Adenosyl cobyrinate a,c diamide => Adenosyl cobyrinate hexaamide. Adenosyl cobyrinate a,c diamide + 4 L-Glutamine + 4 ATP + 4 H2O <=> Adenosyl cobyrinate hexaamide + 4 L-Glutamate + 4 Orthophosphate + 4 ADP (R05225, EC 6.3.5.10). Catalysed by adenosylcobyric acid synthase: FSW04_05115.
Step 3: Adenosyl cobyrinate hexaamide => Adenosyl cobinamide. ATP + Adenosyl cobyrinate hexaamide + (R)-1-Aminopropan-2-ol <=> ADP + Orthophosphate + Adenosyl cobinamide (R07302, EC 6.3.1.10). Catalysed by adenosylcobinamide-phosphate synthase: FSW04_05110.
Step 4: Adenosyl cobinamide => Adenosyl cobinamide phosphate. Reaction R05221 or R06558. No gene is listed for this step.
Alternative to steps 3-4: Adenosyl cobyrinate hexaamide => Adenosyl cobinamide phosphate. Adenosyl cobyrinate hexaamide + D-1-Aminopropan-2-ol O-phosphate + ATP <=> Adenosyl cobinamide phosphate + ADP + Orthophosphate (R06529, EC 6.3.1.10). Catalysed by adenosylcobinamide-phosphate synthase: FSW04_05110.
Step 5: Adenosyl cobinamide phosphate => Adenosine-GDP-cobinamide. Reaction R05222. No gene is listed for this step.
Step 6: New starting compound: Dimethylbenzimidazole => N1-(5-Phospho-alpha-D-ribosyl)-5,6-dimethylbenzimidazole. Nicotinate D-ribonucleotide + Dimethylbenzimidazole <=> Nicotinate + N1-(5-Phospho-alpha-D-ribosyl)-5,6-dimethylbenzimidazole + H+ (R04148, EC 2.4.2.21). Catalysed by nicotinate-nucleotide--dimethylbenzimidazole phosphoribosyltransferase: cobT (FSW04_05100).
Step 7: N1-(5-Phospho-alpha-D-ribosyl)-5,6-dimethylbenzimidazole => alpha-Ribazole. Reaction R04594. No gene is listed for this step.
Step 8: Adenosine-GDP-cobinamide + alpha-Ribazole => Cobamide coenzyme. Cobamide coenzyme + GMP <=> Adenosine-GDP-cobinamide + alpha-Ribazole (R05223, EC 2.7.8.26). Catalysed by adenosylcobinamide-GDP ribazoletransferase: cobS (FSW04_05095).

## Thiamine biosynthesis, prokaryotes, AIR (+ DXP/glycine) => TMP/TPP (module M00895, partly present)
Step 1: Sulfur-carrier protein => Adenylyl-[sulfur-carrier protein]. Reaction R07459. No gene is listed for this step.
Step 2: Adenylyl-[sulfur-carrier protein] => Thiocarboxy-[sulfur-carrier protein]. Reaction R07461. No gene is listed for this step.
Step 3: New starting compound: Glycine => Iminoglycine. Glycine + Oxygen <=> Iminoglycine + Hydrogen peroxide (R07463, EC 1.4.3.19). Catalysed by glycine oxidase: thiO (FSW04_04680).
Step 4: 1-Deoxy-D-xylulose 5-phosphate + Iminoglycine + Thiocarboxy-[sulfur-carrier protein] => 2-[(2R,5Z)-2-Carboxy-4-methylthiazol-5(2H)-ylidene]ethyl phosphate. 1-Deoxy-D-xylulose 5-phosphate + Iminoglycine + Thiocarboxy-[sulfur-carrier protein] <=> 2-[(2R,5Z)-2-Carboxy-4-methylthiazol-5(2H)-ylidene]ethyl phosphate + Sulfur-carrier protein + 2 H2O (R10247, EC 2.8.1.10). Catalysed by thiazole synthase: FSW04_04690.
Step 5: 2-[(2R,5Z)-2-Carboxy-4-methylthiazol-5(2H)-ylidene]ethyl phosphate => 2-(2-Carboxy-4-methylthiazol-5-yl)ethyl phosphate. Reaction R09977. No gene is listed for this step.
Step 6: New starting compound: Aminoimidazole ribotide => 4-Amino-2-methyl-5-(phosphooxymethyl)pyrimidine. Aminoimidazole ribotide + S-Adenosyl-L-methionine <=> 4-Amino-2-methyl-5-(phosphooxymethyl)pyrimidine + 5'-Deoxyadenosine + L-Methionine + Formate + CO (R03472, EC 4.1.99.17). Catalysed by phosphomethylpyrimidine synthase: thiC (FSW04_07460), thiC (FSW04_13970).
Step 7: 4-Amino-2-methyl-5-(phosphooxymethyl)pyrimidine => 4-Amino-5-hydroxymethyl-2-methylpyrimidine diphosphate. Reaction R04509. No gene is listed for this step.
Step 8: 4-Amino-5-hydroxymethyl-2-methylpyrimidine diphosphate + 2-(2-Carboxy-4-methylthiazol-5-yl)ethyl phosphate => Thiamin monophosphate. 4-Amino-5-hydroxymethyl-2-methylpyrimidine diphosphate + 2-(2-Carboxy-4-methylthiazol-5-yl)ethyl phosphate <=> Thiamin monophosphate + Diphosphate + CO2 (R10712, EC 2.5.1.3). Catalysed by thiamine-phosphate pyrophosphorylase: thiE (FSW04_04675).
Step 9: Thiamin monophosphate => Thiamin diphosphate. ATP + Thiamin monophosphate <=> ADP + Thiamin diphosphate (R00617, EC 2.7.4.16). Catalysed by thiamine-monophosphate kinase: thiL (FSW04_03395).

## NAD biosynthesis, aspartate => quinolinate => NAD (module M00115, partly present)
Step 1: L-Aspartate => Iminoaspartate. L-Aspartate + Oxygen <=> Iminoaspartate + Hydrogen peroxide (R00481, EC 1.4.3.16). Catalysed by L-aspartate oxidase: FSW04_21855.
Step 2: Iminoaspartate => Quinolinate. Reaction R04292. No gene is listed for this step.
Step 3: Quinolinate => Nicotinate D-ribonucleotide. Nicotinate D-ribonucleotide + Diphosphate + CO2 <=> Quinolinate + 5-Phospho-alpha-D-ribose 1-diphosphate (R03348, EC 2.4.2.19). Catalysed by nicotinate-nucleotide pyrophosphorylase (carboxylating): nadC (FSW04_09325).
Step 4: Nicotinate D-ribonucleotide => Deamino-NAD+. ATP + Nicotinate D-ribonucleotide <=> Diphosphate + Deamino-NAD+ (R03005, EC 2.7.7.18). Catalysed by nicotinate-nucleotide adenylyltransferase: nadD (FSW04_20235).
Step 5: Deamino-NAD+ => NAD+. ATP + Deamino-NAD+ + L-Glutamine + H2O <=> AMP + Diphosphate + NAD+ + L-Glutamate (R00257, EC 6.3.5.1). Catalysed by NAD+ synthase (glutamine-hydrolysing): FSW04_00110.

## Pantothenate biosynthesis, valine/L-aspartate => pantothenate (module M00119, partly present)
Step 1: L-Valine <=> 3-Methyl-2-oxobutanoic acid. L-Valine + 2-Oxoglutarate <=> 3-Methyl-2-oxobutanoic acid + L-Glutamate (R01214, EC 2.6.1.42). Catalysed by branched-chain amino acid aminotransferase: FSW04_03500, FSW04_17380.
Step 2: 3-Methyl-2-oxobutanoic acid => 2-Dehydropantoate. 5,10-Methylenetetrahydrofolate + 3-Methyl-2-oxobutanoic acid + H2O <=> Tetrahydrofolate + 2-Dehydropantoate (R01226, EC 2.1.2.11). Catalysed by 3-methyl-2-oxobutanoate hydroxymethyltransferase: panB (FSW04_19765).
Step 3: 2-Dehydropantoate => (R)-Pantoate. (R)-Pantoate + NADP+ <=> 2-Dehydropantoate + NADPH + H+ (R02472, EC 1.1.1.169). Catalysed by 2-dehydropantoate 2-reductase: FSW04_01895, FSW04_05685, FSW04_11900, FSW04_17555, FSW04_18960, FSW04_19320.
Step 4: New starting compound: L-Aspartate => beta-Alanine. Reaction R00489. No gene is listed for this step.
Step 5: (R)-Pantoate + beta-Alanine => Pantothenate. ATP + (R)-Pantoate + beta-Alanine <=> AMP + Diphosphate + Pantothenate (R02473, EC 6.3.2.1). Catalysed by pantoate--beta-alanine ligase: FSW04_19760.

## F420 biosynthesis, archaea (module M00378, partly present)
Step 1: 5-Amino-6-(1-D-ribitylamino)uracil => 5-Amino-5-(4-hydroxybenzyl)-6-(D-ribitylimino)-5,6-dihydrouracil. Reaction R12161. No gene is listed for this step.
Step 2: 5-Amino-5-(4-hydroxybenzyl)-6-(D-ribitylimino)-5,6-dihydrouracil => 7,8-Didemethyl-8-hydroxy-5-deazariboflavin. Reaction R12162. No gene is listed for this step.
Step 3: New starting compound: (2S)-2-Phospholactate => (2S)-Lactyl-2-diphospho-5'-guanosine. (2S)-2-Phospholactate + GTP <=> (2S)-Lactyl-2-diphospho-5'-guanosine + Diphosphate (R09397, EC 2.7.7.68). Catalysed by 2-phospho-L-lactate/phosphoenolpyruvate guanylyltransferase: cofC (FSW04_11715).
Step 4: (2S)-Lactyl-2-diphospho-5'-guanosine + 7,8-Didemethyl-8-hydroxy-5-deazariboflavin => Coenzyme F420-0. 7,8-Didemethyl-8-hydroxy-5-deazariboflavin + (2S)-Lactyl-2-diphospho-5'-guanosine <=> Coenzyme F420-0 + GMP (R09398, EC 2.7.8.28). Catalysed by LPPG:FO 2-phospho-L-lactate transferase: FSW04_11720.
Step 5: Coenzyme F420-0 => Coenzyme F420-1. Coenzyme F420-0 + GTP + L-Glutamate <=> Coenzyme F420-1 + GDP + Orthophosphate (R09399, EC 6.3.2.31). Catalysed by coenzyme F420-0:L-glutamate ligase / coenzyme F420-1:gamma-L-glutamate ligase: cofE (FSW04_11710).
Step 6: Coenzyme F420-1 => Coenzyme F420. Coenzyme F420-1 + GTP + L-Glutamate <=> Coenzyme F420 + GDP + Orthophosphate (R09400, EC 6.3.2.34). Catalysed by coenzyme F420-0:L-glutamate ligase / coenzyme F420-1:gamma-L-glutamate ligase: cofE.

## Biotin biosynthesis, pimeloyl-ACP/CoA => biotin (module M00123, partly present)
Step 1: Pimeloyl-[acyl-carrier protein] => 8-Amino-7-oxononanoate. Pimeloyl-[acyl-carrier protein] + L-Alanine <=> 8-Amino-7-oxononanoate + Acyl-carrier protein + CO2 (R10124, EC 2.3.1.47). Catalysed by 8-amino-7-oxononanoate synthase: FSW04_23020, bioF (FSW04_23405).
Step 2: New starting compound: Pimeloyl-CoA => 8-Amino-7-oxononanoate. Pimeloyl-CoA + L-Alanine <=> 8-Amino-7-oxononanoate + CoA + CO2 (R03210, EC 2.3.1.47). Catalysed by 8-amino-7-oxononanoate synthase: FSW04_23020, bioF.
Step 3: 8-Amino-7-oxononanoate => 7,8-Diaminononanoate. S-Adenosyl-L-methionine + 8-Amino-7-oxononanoate <=> S-Adenosyl-4-methylthio-2-oxobutanoate + 7,8-Diaminononanoate (R03231, EC 2.6.1.62). Catalysed by adenosylmethionine---8-amino-7-oxononanoate aminotransferase: bioA (FSW04_23440).
Step 4: 7,8-Diaminononanoate => Dethiobiotin. ATP + 7,8-Diaminononanoate + CO2 <=> ADP + Orthophosphate + Dethiobiotin (R03182, EC 6.3.3.3). Catalysed by dethiobiotin synthetase: bioD (FSW04_23410).
Step 5: Dethiobiotin => Biotin. Reaction R01078. No gene is listed for this step.

## C1-unit interconversion, prokaryotes (module M00140, partly present)
Step 1: Tetrahydrofolate => 5,10-Methylenetetrahydrofolate. 5,10-Methylenetetrahydrofolate + Glycine + H2O <=> Tetrahydrofolate + L-Serine (R00945, EC 2.1.2.1). Catalysed by glycine hydroxymethyltransferase: FSW04_09105.
Step 2: 5,10-Methylenetetrahydrofolate <=> 5,10-Methenyltetrahydrofolate. 5,10-Methylenetetrahydrofolate + NADP+ <=> 5,10-Methenyltetrahydrofolate + NADPH (R01220, EC 1.5.1.5). Catalysed by methylenetetrahydrofolate dehydrogenase (NADP+) / methenyltetrahydrofolate cyclohydrolase: folD (FSW04_15580).
Step 3: 5,10-Methenyltetrahydrofolate <=> 10-Formyltetrahydrofolate. 5,10-Methenyltetrahydrofolate + H2O <=> 10-Formyltetrahydrofolate + H+ (R01655, EC 3.5.4.9). Catalysed by methylenetetrahydrofolate dehydrogenase (NADP+) / methenyltetrahydrofolate cyclohydrolase: folD.
Step 4: 10-Formyltetrahydrofolate => Tetrahydrofolate. Reaction R00943. No gene is listed for this step.

## Further reactions
Cobalt-sirohydrochlorin => Cobalt-factor III. Cobalt-sirohydrochlorin + S-Adenosyl-L-methionine <=> Cobalt-factor III + S-Adenosyl-L-homocysteine (R05808, EC 2.1.1.151). Catalysed by precorrin-2 C20-methyltransferase / precorrin-3B C17-methyltransferase: FSW04_05170.
Cobalt-precorrin 4 => Cobalt-precorrin 5A. Cobalt-precorrin 4 + S-Adenosyl-L-methionine <=> Cobalt-precorrin 5A + S-Adenosyl-L-homocysteine (R05810, EC 2.1.1.271). Catalysed by precorrin-4/cobalt-precorrin-4 C11-methyltransferase: cobM.
Cobalt-precorrin 6 => Cobalt-dihydro-precorrin 6. Cobalt-precorrin 6 + NADH + H+ <=> Cobalt-dihydro-precorrin 6 + NAD+ (R05812, EC 1.3.1.106). Catalysed by precorrin-6A/cobalt-precorrin-6A reductase: FSW04_05165.
Cobalt-dihydro-precorrin 6 => Cobalt-precorrin 7. Cobalt-dihydro-precorrin 6 + S-Adenosyl-L-methionine <=> Cobalt-precorrin 7 + S-Adenosyl-L-homocysteine + CO2 (R07774, EC 2.1.1.196). Catalysed by precorrin-6B C5,15-methyltransferase / cobalt-precorrin-6B C5,C15-methyltransferase: cbiE.
Cobalt-precorrin 7 => Cobalt-precorrin 8. Cobalt-precorrin 7 + S-Adenosyl-L-methionine <=> Cobalt-precorrin 8 + S-Adenosyl-L-homocysteine (R07775, EC 2.1.1.289). Catalysed by precorrin-6B C5,15-methyltransferase / cobalt-precorrin-6B C5,C15-methyltransferase: cbiE.
Cobalt-precorrin 8 <=> Cobyrinate (R05814, EC 5.4.99.60). Catalysed by precorrin-8X/cobalt-precorrin-8 methylmutase: FSW04_05175.
Cobyrinate => Cob(II)yrinate a,c diamide. Cobyrinate + 2 L-Glutamine + 2 ATP + 2 H2O <=> Cob(II)yrinate a,c diamide + 2 L-Glutamate + 2 ADP + 2 Orthophosphate (R05815, EC 6.3.5.11). Catalysed by cobyrinic acid a,c-diamide synthase: FSW04_05140.
L-Glutamate => L-Glutamyl-tRNA(Glu). tRNA(Glu) + L-Glutamate + ATP <=> L-Glutamyl-tRNA(Glu) + Diphosphate + AMP (R05578, EC 6.1.1.17). Catalysed by glutamyl-tRNA synthetase: FSW04_18625.
Malonyl-[acp] methyl ester => 3-Ketoglutaryl-[acp] methyl ester. Malonyl-[acp] methyl ester + Malonyl-[acyl-carrier protein] <=> 3-Ketoglutaryl-[acp] methyl ester + CO2 + Acyl-carrier protein (R10115, EC 2.3.1.179). Catalysed by 3-oxoacyl-[acyl-carrier-protein] synthase II: FSW04_06065, fabF (FSW04_14765).
3-Ketoglutaryl-[acp] methyl ester => 3-Hydroxyglutaryl-[acp] methyl ester. 3-Ketoglutaryl-[acp] methyl ester + NADPH + H+ <=> 3-Hydroxyglutaryl-[acp] methyl ester + NADP+ (R10116, EC 1.1.1.100). Catalysed by 3-oxoacyl-[acyl-carrier protein] reductase: FSW04_01980, FSW04_03605, FSW04_06075, FSW04_06310, FSW04_07160, FSW04_11325, FSW04_23335, FSW04_23945, FSW04_25020, FSW04_25200.
Glutaryl-[acp] methyl ester => 3-Ketopimeloyl-[acp] methyl ester. Glutaryl-[acp] methyl ester + Malonyl-[acyl-carrier protein] <=> 3-Ketopimeloyl-[acp] methyl ester + CO2 + Acyl-carrier protein (R10119, EC 2.3.1.179). Catalysed by 3-oxoacyl-[acyl-carrier-protein] synthase II: FSW04_06065, fabF.
3-Ketopimeloyl-[acp] methyl ester => 3-Hydroxypimeloyl-[acp] methyl ester. 3-Ketopimeloyl-[acp] methyl ester + NADPH + H+ <=> 3-Hydroxypimeloyl-[acp] methyl ester + NADP+ (R10120, EC 1.1.1.100). Catalysed by 3-oxoacyl-[acyl-carrier protein] reductase: FSW04_01980, FSW04_03605, FSW04_06075, FSW04_06310, FSW04_07160, FSW04_11325, FSW04_23335, FSW04_23945, FSW04_25020, FSW04_25200.
2-Methoxy-6-all-trans-polyprenyl-1,4-benzoquinol => 5-Methoxy-2-methyl-3-(all-trans-polyprenyl)benzene-1,4-diol. S-Adenosyl-L-methionine + 2-Methoxy-6-all-trans-polyprenyl-1,4-benzoquinol <=> S-Adenosyl-L-homocysteine + 5-Methoxy-2-methyl-3-(all-trans-polyprenyl)benzene-1,4-diol (R09737, EC 2.1.1.201). Catalysed by demethylmenaquinone methyltransferase / 2-methoxy-6-polyprenyl-1,4-benzoquinol methylase: ubiE, FSW04_21340.
L-Formylkynurenine => L-Kynurenine. L-Formylkynurenine + H2O <=> Formate + L-Kynurenine (R01959, EC 3.5.1.9). Catalysed by arylformamidase: FSW04_01735.
D-Fructose 6-phosphate => D-Mannose 6-phosphate. D-Mannose 6-phosphate <=> D-Fructose 6-phosphate (R00772, EC 5.3.1.8). Catalysed by mannose-6-phosphate isomerase: FSW04_02995.
D-Mannose 1-phosphate => GDP-mannose. GTP + D-Mannose 1-phosphate <=> Diphosphate + GDP-mannose (R00885, EC 2.7.7.13). Catalysed by mannose-1-phosphate guanylyltransferase: FSW04_09240.
7,8-Dihydroneopterin => 6-(Hydroxymethyl)-7,8-dihydropterin. 7,8-Dihydroneopterin <=> Glycolaldehyde + 6-(Hydroxymethyl)-7,8-dihydropterin (R03504, EC 4.1.2.25). Catalysed by 7,8-dihydroneopterin aldolase/epimerase/oxygenase: folB (FSW04_22815).
6-(Hydroxymethyl)-7,8-dihydropterin => Dihydropteroate. 6-(Hydroxymethyl)-7,8-dihydropterin + 4-Aminobenzoate <=> Dihydropteroate + H2O (R03066, EC 2.5.1.15). Catalysed by dihydropteroate synthase: folP (FSW04_13790), folP (FSW04_22820).
6-Hydroxymethyl-7,8-dihydropterin diphosphate => Dihydropteroate. 6-Hydroxymethyl-7,8-dihydropterin diphosphate + 4-Aminobenzoate <=> Diphosphate + Dihydropteroate (R03067, EC 2.5.1.15). Catalysed by dihydropteroate synthase: folP.
Dihydropteroate => Dihydrofolate. ATP + Dihydropteroate + L-Glutamate <=> ADP + Orthophosphate + Dihydrofolate (R02237, EC 6.3.2.12, 6.3.2.17). Catalysed by dihydrofolate synthase / folylpolyglutamate synthase: FSW04_20335.
D-Glucose 1-phosphate => UDP-glucose. UTP + D-Glucose 1-phosphate <=> Diphosphate + UDP-glucose (R00289, EC 2.7.7.9). Catalysed by UTP--glucose-1-phosphate uridylyltransferase: FSW04_09270, FSW04_18965.
UDP-glucose => UDP-glucuronate. UDP-glucose + H2O + 2 NAD+ <=> UDP-glucuronate + 2 NADH + 2 H+ (R00286, EC 1.1.1.22). Catalysed by UDPglucose 6-dehydrogenase: FSW04_09235.
beta-D-Glucuronoside => D-Glucuronate. H2O + beta-D-Glucuronoside <=> D-Glucuronate + Alcohol (R01478, EC 3.2.1.31). Catalysed by beta-glucuronidase: FSW04_07845.
2-Oxo-3-hydroxy-4-phosphobutanoate <=> O-Phospho-4-hydroxy-L-threonine. O-Phospho-4-hydroxy-L-threonine + 2-Oxoglutarate <=> 2-Oxo-3-hydroxy-4-phosphobutanoate + L-Glutamate (R05085, EC 2.6.1.52). Catalysed by phosphoserine aminotransferase: FSW04_15685.
Pyridoxine phosphate => Pyridoxal phosphate. Pyridoxine phosphate + Oxygen <=> Hydrogen peroxide + Pyridoxal phosphate (R00278, EC 1.4.3.5). Catalysed by pyridoxamine 5'-phosphate oxidase: pdxH (FSW04_16860).
L-Glutamine => Carbamoyl phosphate. 2 ATP + L-Glutamine + HCO3- + H2O <=> 2 ADP + Orthophosphate + L-Glutamate + Carbamoyl phosphate (R00575, EC 6.3.5.5). Catalysed by carbamoyl-phosphate synthase large subunit: FSW04_04370; carbamoyl-phosphate synthase small subunit: carA (FSW04_15935).
Carbamoyl phosphate => N-Carbamoyl-L-aspartate. Carbamoyl phosphate + L-Aspartate <=> Orthophosphate + N-Carbamoyl-L-aspartate (R01397, EC 2.1.3.2). Catalysed by aspartate carbamoyltransferase catalytic subunit: FSW04_15925.
N-Carbamoyl-L-aspartate => (S)-Dihydroorotate. (S)-Dihydroorotate + H2O <=> N-Carbamoyl-L-aspartate (R01993, EC 3.5.2.3). Catalysed by dihydroorotase: FSW04_15930.
Orotate + 5-Phospho-alpha-D-ribose 1-diphosphate => Orotidine 5'-phosphate. Orotidine 5'-phosphate + Diphosphate <=> Orotate + 5-Phospho-alpha-D-ribose 1-diphosphate (R01870, EC 2.4.2.10). Catalysed by orotate phosphoribosyltransferase: pyrE (FSW04_03345).
Orotidine 5'-phosphate => UMP. Orotidine 5'-phosphate <=> UMP + CO2 (R00965, EC 4.1.1.23). Catalysed by orotidine-5'-phosphate decarboxylase: pyrF (FSW04_21805).
Phosphoenolpyruvate => (2R)-O-Phospho-3-sulfolactate. (2R)-O-Phospho-3-sulfolactate <=> Sulfite + Phosphoenolpyruvate (R07476, EC 4.4.1.19). Catalysed by phosphosulfolactate synthase: FSW04_04285.
GTP => (8S)-3',8-Cyclo-7,8-dihydroguanosine 5'-triphosphate. GTP + S-Adenosyl-L-methionine + Reduced acceptor <=> (8S)-3',8-Cyclo-7,8-dihydroguanosine 5'-triphosphate + 5'-Deoxyadenosine + L-Methionine + Acceptor (R09394, EC 4.1.99.22). Catalysed by GTP 3',8-cyclase: moaA (FSW04_11560).
(8S)-3',8-Cyclo-7,8-dihydroguanosine 5'-triphosphate => Precursor Z. (8S)-3',8-Cyclo-7,8-dihydroguanosine 5'-triphosphate + H2O <=> Precursor Z + Diphosphate (R11372, EC 4.6.1.17). Catalysed by cyclic pyranopterin monophosphate synthase: moaC (FSW04_03210).
Adenylated molybdopterin => Molybdoenzyme molybdenum cofactor. Adenylated molybdopterin + Molybdate <=> Molybdoenzyme molybdenum cofactor + AMP + H2O (R09735, EC 2.10.1.1). Catalysed by molybdopterin molybdotransferase: FSW04_08850.
3-Aminopropanal => beta-Alanine. 3-Aminopropanal + NAD+ + H2O <=> beta-Alanine + NADH + H+ (R00904, EC 1.2.1.3). Catalysed by aldehyde dehydrogenase (NAD+): FSW04_07100, FSW04_20445.
8-Amino-7-(carboxyamino)nonanoate => Dethiobiotin. 8-Amino-7-(carboxyamino)nonanoate + ATP <=> Dethiobiotin + ADP + Orthophosphate (R12934, EC 6.3.3.3). Catalysed by dethiobiotin synthetase: bioD.
Siroheme => 12,18-Didecarboxysiroheme. Siroheme <=> 12,18-Didecarboxysiroheme + 2 CO2 (R12000, EC 4.1.1.111). Catalysed by siroheme decarboxylase: FSW04_03705.
Dihydrolipoylprotein => Enzyme N6-(dihydrolipoyl)lysine. Dihydrolipoylprotein + Lipoyl-carrier protein E2 <=> Glycine cleavage system H + Enzyme N6-(dihydrolipoyl)lysine (R12432, EC 2.3.1.204). Catalysed by lipoyl-[GcvH]:protein N-lipoyltransferase: FSW04_07045.
D-Ribose 5-phosphate + D-Glyceraldehyde 3-phosphate + L-Glutamine => Pyridoxal phosphate. D-Ribose 5-phosphate + D-Glyceraldehyde 3-phosphate + L-Glutamine <=> Pyridoxal phosphate + L-Glutamate + 3 H2O + Orthophosphate (R10089, EC 4.3.3.6). Catalysed by pyridoxal 5'-phosphate synthase pdxS subunit: pdxS (FSW04_17485); pyridoxal 5'-phosphate synthase pdxT subunit: pdxT (FSW04_17480).
7,8-Dihydroneopterin 3'-triphosphate => 7,8-Dihydroneopterin. 7,8-Dihydroneopterin 3'-triphosphate + 3 H2O <=> 7,8-Dihydroneopterin + 3 Orthophosphate (R04620, EC 3.1.3.1). Catalysed by alkaline phosphatase D: FSW04_00995.
Heme => Heme O. Heme + H2O + trans,trans-Farnesyl diphosphate <=> Heme O + Diphosphate (R07411, EC 2.5.1.141). Catalysed by heme o synthase: FSW04_21625.
Heme O => Heme A. Heme O + H2O + 2 Acceptor <=> Heme A + 2 Reduced acceptor (R07412, EC 1.17.99.9). Catalysed by heme a synthase: FSW04_00625.
GTP => 7,8-Dihydroneopterin 3'-triphosphate. GTP + H2O <=> 7,8-Dihydroneopterin 3'-triphosphate + Formate (R00424, EC 3.5.4.16). Catalysed by GTP cyclohydrolase IA: folE (FSW04_12200), folE (FSW04_18340).
4-Methyl-5-(2-phosphooxyethyl)thiazole + 4-Amino-5-hydroxymethyl-2-methylpyrimidine diphosphate => Thiamin monophosphate. 4-Amino-5-hydroxymethyl-2-methylpyrimidine diphosphate + 4-Methyl-5-(2-phosphooxyethyl)thiazole <=> Diphosphate + Thiamin monophosphate (R03223, EC 2.5.1.3). Catalysed by thiamine-phosphate pyrophosphorylase: thiE.
NAD+ => NADP+. ATP + NAD+ <=> ADP + NADP+ (R00104, EC 2.7.1.23). Catalysed by NAD+ kinase: FSW04_10055, FSW04_17840.
Tetrahydrofolate <=> THF-L-glutamate. ATP + Tetrahydrofolate + L-Glutamate <=> ADP + Orthophosphate + THF-L-glutamate (R00942, EC 6.3.2.17). Catalysed by dihydrofolate synthase / folylpolyglutamate synthase: FSW04_20335.
Enzyme N6-(dihydrolipoyl)lysine <=> Enzyme N6-(lipoyl)lysine. Enzyme N6-(dihydrolipoyl)lysine + NAD+ <=> Enzyme N6-(lipoyl)lysine + NADH + H+ (R07618, EC 1.8.1.4). Catalysed by dihydrolipoyl dehydrogenase: lpdA (FSW04_04665), lpdA (FSW04_07090).
L-Methionine => S-Adenosyl-L-methionine. Orthophosphate + Diphosphate + S-Adenosyl-L-methionine <=> ATP + L-Methionine + H2O (R00177, EC 2.5.1.6). Catalysed by S-adenosylmethionine synthetase: FSW04_14320.
Cob(I)alamin => Cobamide coenzyme. ATP + Cob(I)alamin <=> Triphosphate + Cobamide coenzyme (R01492, EC 2.5.1.17). Catalysed by cob(I)alamin adenosyltransferase: FSW04_13665; cob(I)alamin adenosyltransferase: cobO.
3-(4-Hydroxyphenyl)pyruvate => Homogentisate. 3-(4-Hydroxyphenyl)pyruvate + Oxygen <=> Homogentisate + CO2 (R02521, EC 1.13.11.27). Catalysed by 4-hydroxyphenylpyruvate dioxygenase: hppD (FSW04_10810).
THF-polyglutamate <=> THF-polyglutamate. ATP + THF-polyglutamate(n) + L-Glutamate <=> ADP + Orthophosphate + THF-polyglutamate(n+1) (R04241, EC 6.3.2.17). Catalysed by dihydrofolate synthase / folylpolyglutamate synthase: FSW04_20335.

## Other genes on the map
folK (FSW04_22805): 2-amino-4-hydroxy-6-hydroxymethyldihydropteridine diphosphokinase [K00950; EC 2.7.6.3]

## Modules complete in this genome
Adenine ribonucleotide biosynthesis, IMP => ADP,ATP (M00049)
Pyrimidine ribonucleotide biosynthesis, UMP => UDP/UTP,CDP/CTP (M00052)
Coenzyme A biosynthesis, pantothenate => CoA (M00120)
Lipoic acid biosynthesis, plants and bacteria, octanoyl-ACP => dihydrolipoyl-E2/H (M00881)
Pyridoxal phosphate biosynthesis, R5P + glyceraldehyde-3P + glutamine => pyridoxal-P (M00916)
